Genome-scale metabolic model for hepatocytes, iHepatocytes2322 (SysBioChalmers/EnzymeConstrained_humanModels): Transport, lysosome to ER
Organism: Homo sapiens
13 reactions.

- CDP-diacylglycerol-LD-PI pool_C14H19N3O15P2R2 [compartment C_l] -> CDP-diacylglycerol-LD-PI pool_C14H19N3O15P2R2 [endoplasmic reticulum]. HMR_0612, no gene assigned.
- cholesterol-ester pool_C28H45O2R [compartment C_l] -> cholesterol-ester pool_C28H45O2R [endoplasmic reticulum]. HMR 3597, no gene assigned.
- N-acetylglucosamine_C8H15NO6 [compartment C_l] <-> N-acetylglucosamine_C8H15NO6 [endoplasmic reticulum]. HMR_4961, no gene assigned.
- cholesterol_C27H46O [compartment C_l] <-> cholesterol_C27H46O [endoplasmic reticulum]. HMR_5045, no gene assigned.
- TAG-LD pool_C6H5O6R3 [compartment C_l] -> TAG-LD pool_C6H5O6R3 [endoplasmic reticulum]. HMR_5248, no gene assigned.
- SM pool_C24H49N2O6PR [compartment C_l] -> SM pool_C24H49N2O6PR [endoplasmic reticulum]. HMR 5249, no gene assigned.
- PI pool_C11H17O13PR2 [compartment C_l] -> PI pool_C11H17O13PR2 [endoplasmic reticulum]. HMR_5250, no gene assigned.
- PC-LD pool_C10H19NO8PR2 [compartment C_l] -> PC-LD pool_C10H19NO8PR2 [endoplasmic reticulum]. HMR_5251, no gene assigned.
- PE-LD pool_C7H12NO8PR2 [compartment C_l] -> PE-LD pool_C7H12NO8PR2 [endoplasmic reticulum]. HMR_5252, no gene assigned.
- PS-LD pool_C8H12NO10PR2 [compartment C_l] -> PS-LD pool_C8H12NO10PR2 [endoplasmic reticulum]. HMR_5253, no gene assigned.
- 2-lysolecithin pool_C9H20NO7PR [compartment C_l] -> 2-lysolecithin pool_C9H20NO7PR [endoplasmic reticulum]. HMR_5255, no gene assigned.
- [protein]-L-serine_C3H5NO2 [compartment C_l] <-> [protein]-L-serine_C3H5NO2 [endoplasmic reticulum]. HMR 7198, no gene assigned.
- [protein]-L-asparagine_C4H6N2O2 [compartment C_l] <-> [protein]-L-asparagine_C4H6N2O2 [endoplasmic reticulum]. HMR_7284, no gene assigned.